Nucleotide salvage pathway in Staphylococcus aureus M0252
Subsystem of AGORA2 Staphylococcus aureus M0252, a genome-scale metabolic model of Staphylococcus aureus M0252, version 2.01. It holds 4 reactions and 4 genes.

1. Adenine Phosphoribosyltransferase (ADPT), EC 2.4.2.7, 2.4.2.8
   Adenine + 5-Phospho-alpha-D-ribose 1-diphosphate → AMP + Diphosphate  (cytosol)
   Genes: SY9_RS16700

2. Guanine Phosphoribosyltransferase (GUAPRT), EC 2.4.2.22, 2.4.2.7, 2.4.2.8
   Guanine + 5-Phospho-alpha-D-ribose 1-diphosphate → GMP + Diphosphate  (cytosol)
   Genes: SY9_RS11185

3. Hypoxanthine Phosphoribosyltransferase (Hypoxanthine) (HXPRT), EC 2.4.2.8
   Hypoxanthine + 5-Phospho-alpha-D-ribose 1-diphosphate → IMP + Diphosphate  (cytosol)
   Genes: SY9_RS11185

4. uracil phosphoribosyltransferase (UPPRT), EC 2.4.2.9
   5-Phospho-alpha-D-ribose 1-diphosphate + uracil → Diphosphate + UMP  (cytosol)
   Genes: (SY9_RS05890 or SY9_RS14545) and SY9_RS14545